Reactions with no subsystem in Christensenella timonensis Marseille P2437
Subsystem of EMBL GEMs Christensenella timonensis Marseille P2437, a genome-scale metabolic model of Christensenella timonensis Marseille P2437. It holds 20 reactions and 13 genes.

reaction | equation | compartment | EC | gene rule | PMID
Alcohol dehydrogenase (butanol) NADP depnedent | NADP+ + Butanol => Butanal + H+ + NADPH | cytosol | 1.1.1, 1.1.1.-, 1.1.1.1 | WP_066646782.1 | -
Arsenate reductase (thioredoxin) | Arsenate + Reduced thioredoxin => Arsenite + H2O + Oxidized thioredoxin | cytosol | 1.20.4.4 | WP_066645984.1 | -
3 hydroxyacyl CoA dehydratase  3 hydroxydodecanoyl CoA | (S)-3-Hydroxydodecanoyl-CoA <=> H2O + Trans Dodec 2 enoyl CoA | cytosol | - | WP_066646045.1 | -
NAD(P)H-flavin oxidoreductase | Reduced FMN + NADP+ => FMN + H+ + NADPH | cytosol | 1.5.1.39 | - | -
3 hydroxyacyl CoA dehydrogenase  acetoacetyl CoA | Acetoacetyl-CoA + H+ + NADH <=> NAD+ + S 3 Hydroxybutyryl CoA | cytosol | - | WP_066648794.1 | -
3 hydroxyacyl CoA dehydratase  3 hydroxybutanoyl CoA | S 3 Hydroxybutyryl CoA <=> Crotonoyl-CoA + H2O | cytosol | - | WP_066646045.1 | -
2-hydroxyhepta-2,4-diene-1,7-dioate isomerase | 2-Hydroxyhepta-2-4-dienedioate <=> 2-Oxohept-3-ene-1,7-dioate | cytosol | - | - | -
IMP cyclohydrolase | 5-Formamido-1-(5-phospho-D-ribosyl)imidazole-4-carboxamide => H2O + IMP | cytosol | 3.5.4.10 | WP_066648411.1 | -
Acetohydroxy acid isomeroreductase | (S)-2-Acetolactate + H+ + NADPH => (R)-2,3-Dihydroxy-3-methylbutanoate + NADP+ | cytosol | 1.1.1.86 | WP_066649748.1 | -
3-ketoacyl-CoA thiolase | 3-Oxodecanoyl-CoA + CoA => Acetyl-CoA + Octanoyl-CoA (n-C8:0CoA) | cytosol | 2.3.1.9 | - | -
Pyruvate synthase | CoA + Pyruvate + Ferredoxin (oxidized form 4:2) <=> Acetyl-CoA + CO2 + H+ + Ferredoxin (reduced form 4:2) | cytosol | - | WP_066645706.1 | -
Ferredoxin : nadp reductase | H+ + NADH + 2 NADP+ + Ferredoxin (reduced form 4:2) => NAD+ + 2 NADPH + Ferredoxin (oxidized form 4:2) | cytosol | - | WP_066644751.1 | -
3-ketoacyl-CoA thiolase | 3-Oxotetradecanoyl-CoA + CoA => Acetyl-CoA + Dodecanoyl-CoA (n-C12:0CoA) | cytosol | 2.3.1.9 | - | -
NADH oxidase | H+ + NADH + O2 => Hydrogen peroxide + NAD+ | cytosol | 1.6.3.3 | WP_066646032.1 and WP_066646033.1 | -
Phosphoglycerate kinase | 3-Phospho-D-glyceroyl phosphate + ADP <=> 3-Phospho-D-glycerate + ATP | cytosol | - | WP_066644830.1 | -
Phosphoglycerate mutase | 3-Phospho-D-glycerate <=> D-Glycerate 2-phosphate | cytosol | 5.4.2.12 | WP_066644821.1 | -
SCYSSL | 2 Reduced glutathione + S-Sulfo-L-cysteine <=> L-Cysteine + Oxidized glutathione + H+ + Sulfite | cytosol | - | - | -
Biomass reaction | 0.000215957 10-Formyltetrahydrofolate + 0.497466 L-Alanine + 0.000215957 S-Adenosyl-L-methionine + 0.286451 L-Arginine + 0.233442 L-Asparagine + 0.233442 L-Aspartate + 52.4155 ATP + 0.00504062 Calcium + 0.00504062 Chloride + 0.000557809 CoA + 9.68419e-05 Co2+ + 0.129292 CTP + 0.000686609 Cu2+ + 0.0886878 L-Cysteine + 0.0253397 DATP + 0.0261638 DCTP + 0.0261638 DGTP + 0.0253397 DTTP + 0.000215957 FAD + 0.00650293 Fe2+ + 0.00756142 Fe3+ + 0.254849 L-Glutamine + 0.254849 L-Glutamate + 0.59329 Glycine + 0.208303 GTP + 47.0666 H2O + 0.0917461 L-Histidine + 0.281354 L-Isoleucine + 0.189029 Potassium + 0.436303 L-Leucine + 0.332324 L-Lysine + 0.148832 L-Methionine + 0.00840103 Magnesium + 0.000215957 5,10-Methylenetetrahydrofolate + 0.000669178 Mn2+ + 9.68419e-05 Menaquinol 8 + 0.00177318 NAD+ + 0.000432883 NADP+ + 0.179414 L-Phenylalanine + 0.214074 L-Proline + 0.000215957 Pyridoxal 5'-phosphate + 0.000215957 Riboflavin + 0.208977 L-Serine + 0.004201 Sulfate + 0.000215957 5,6,7,8-Tetrahydrofolate + 0.000215957 Thiamine diphosphate + 0.245675 L-Threonine + 0.0550478 L-Tryptophan + 0.133541 L-Tyrosine + 0.0968419 Undecaprenyl-diphospho-N-acetylmuramoyl-(N-acetylglucosamine)-L-ala-D-glu-meso-2,6-diaminopimeloyl-D-ala-D-ala + 0.139553 UTP + 0.409798 L-Valine + 0.000330231 Zinc => 52.2462 ADP + 52.2462 H+ + 52.242 Phosphate + 0.749462 Diphosphate | cytosol | - | - | -
Cysteine transaminase irreversible | L-Glutamate + Mercaptopyruvate => 2-Oxoglutarate + L-Cysteine | cytosol | 2.6.1.3 | - | -
LL-diaminopimelate aminotransferase | LL-2,6-Diaminoheptanedioate + 2-Oxoglutarate => L-Glutamate + H+ + H2O + 2,3,4,5-Tetrahydrodipicolinate | cytosol | 2.6.1.83 | WP_066645646.1 | -

Genes: WP_066646782.1, WP_066645984.1, WP_066645646.1, WP_066646045.1, WP_066644751.1, WP_066648794.1, WP_066648411.1, WP_066649748.1, WP_066646032.1, WP_066646033.1, WP_066644830.1, WP_066644821.1, WP_066645706.1